Pentose phosphate pathway in Salmonella enterica subsp enterica serovar Heidelberg str SL476
Subsystem of AGORA2 Salmonella enterica subsp enterica serovar Heidelberg str SL476, a genome-scale metabolic model of Salmonella enterica subsp enterica serovar Heidelberg str SL476, version 2.01. It holds 32 reactions and 54 genes.

1. 5-dehydro-D-gluconate reductase (5DGLCNR), EC 1.1.1.69
   5-Dehydro-D-gluconate + H+ + NADPH ⇌ D-gluconate + NADP+  (cytosol)
   Genes: SEHA_RS23600 or WP_000998690.1

2. D-Glucono-1,5-lactone lactonohydrolase (G15LACH), EC 3.1.1.17
   Gluconolactone + H2O ⇌ D-gluconate + H+  (cytosol)
   Genes: WP_000210995.1

3. Gluconate dehydratase (GLCND), EC 4.2.1.39
   D-gluconate → 2-Dehydro-3-deoxy-D-gluconate + H2O  (cytosol)
   Genes: WP_001273722.1 or SEHA_RS19505

4. gluconokinase (GNK), EC 2.7.1.12
   ATP + D-gluconate → 6-Phospho-D-gluconate + ADP + H+  (cytosol)
   Genes: (SEHA_RS23610 or WP_000108342.1 or SEHA_RS18720) or (SEHA_RS18720 or WP_000108342.1 or SEHA_RS23610)

5. 6-phosphogluconate dehydratase (EDD), EC 4.2.1.12
   6-Phospho-D-gluconate → 2-Dehydro-3-deoxy-D-gluconate 6-phosphate + H2O  (cytosol)
   Genes: 454169.8.2027_2.peg

6. 2-dehydro-3-deoxy-phosphogluconate aldolase (EDA), EC 4.1.2.14
   2-Dehydro-3-deoxy-D-gluconate 6-phosphate → Glyceraldehyde 3-phosphate + Pyruvate  (cytosol)

7. Transaldolase (TALA), EC 2.2.1.2
   Glyceraldehyde 3-phosphate + Sedoheptulose 7-phosphate ⇌ D-Erythrose 4-phosphate + D-Fructose 6-phosphate  (cytosol)
   Genes: 454169.8.2635_41.peg or 454169.8.4221_41.peg or 454169.8.83_41.peg

8. Sedoheptulose 1,7-bisphosphate D-glyceraldehyde-3-phosphate-lyase (FBA3), EC 4.1.2.13
   Sedoheptulose 1,7-bisphosphate ⇌ Dihydroxyacetone phosphate + D-Erythrose 4-phosphate  (cytosol)
   Genes: SEHA_RS16185 or SEHA_RS11855

9. Transketolase (TKT2), EC 2.2.1.1
   D-Erythrose 4-phosphate + D-xylulose 5-phosphate(2-) ⇌ D-Fructose 6-phosphate + Glyceraldehyde 3-phosphate  (cytosol)
   Genes: 454169.8.2492_43.peg or 454169.8.2493_44.peg or 454169.8.2636_42.peg or 454169.8.3159_42.peg

10. D-xylulose-5-phosphate:thiamin diphosphate glycolaldehydetransferase (TDPGAT)
   H+ + Thiamine diphosphate + D-xylulose 5-phosphate(2-) ⇌ alpha,beta-Dihydroxyethyl-ThDP + Glyceraldehyde 3-phosphate  (cytosol)
   Genes: WP_000006788.1

11. Transketolase (TKT1), EC 2.2.1.1
   alpha-D-Ribose 5-phosphate + D-xylulose 5-phosphate(2-) ⇌ Glyceraldehyde 3-phosphate + Sedoheptulose 7-phosphate  (cytosol)
   Genes: 454169.8.2492_43.peg or 454169.8.2493_44.peg or 454169.8.2636_42.peg or 454169.8.3159_42.peg

12. ATPSedoheptulose 7-phosphate 1-phosphotransferase (PFK_3), EC 2.7.1.11
   ATP + Sedoheptulose 7-phosphate → ADP + H+ + Sedoheptulose 1,7-bisphosphate  (cytosol)
   Genes: SEHA_RS21290

13. Phosphogluconate Dehydrogenase (GND), EC 1.1.1.351, 1.1.1.44
   6-Phospho-D-gluconate + NADP+ → CO2 + NADPH + D-ribulose 5-phosphate(2-)  (cytosol)
   Genes: 454169.8.2226_18.peg

14. Ribulose 5-Phosphate 3-Epimerase (RPE), EC 5.1.3.1
   D-ribulose 5-phosphate(2-) ⇌ D-xylulose 5-phosphate(2-)  (cytosol)
   Genes: (SEHA_RS15960 or SEHA_RS21375 or WP_000057267.1 or WP_000816287.1 or SEHA_RS18435) or (WP_001519907.1 or SEHA_RS11620)

15. Ribose-5-Phosphate Isomerase (RPI), EC 5.3.1.6
   alpha-D-Ribose 5-phosphate ⇌ D-ribulose 5-phosphate(2-)  (cytosol)
   Genes: 454169.8.3112_40.peg

16. Deoxyribokinase (DRBK), EC 2.7.1.15
   ATP + 2-deoxy-D-ribose → 2-deoxy-D-ribose 5-phosphate(2-) + ADP + H+  (cytosol)
   Genes: WP_000844728.1 or WP_000350272.1 or WP_001520529.1 or SEHA_RS19990 or SEHA_RS20445

17. Deoxyribose-Phosphate Aldolase (DRPA), EC 4.1.2.4
   2-deoxy-D-ribose 5-phosphate(2-) → Acetaldehyde + Glyceraldehyde 3-phosphate  (cytosol)

18. 2-Deoxy-D-Ribose 1-Phosphate 1, 5-Phosphomutase Ec:5.4.2.7 (r0570)
   2-Deoxy-D-ribose 1-phosphate ⇌ 2-deoxy-D-ribose 5-phosphate(2-)  (cytosol)
   Genes: (WP_000816454.1 or SEHA_RS24035) or SEHA_RS22945

19. glucose 6-phosphate dehydrogenase (G6PDH2)
   D-Glucose 6-phosphate + NADP+ → 6-phospho-D-glucono-1,5-lactone + H+ + NADPH  (cytosol)
   Genes: SEHA_RS10570 or (WP_000240837.1 or WP_000301711.1)

20. 6-Phosphogluconolactonase (PGL), EC 3.1.1.31
   6-phospho-D-glucono-1,5-lactone + H2O → 6-Phospho-D-gluconate + H+  (cytosol)
   Genes: 454169.8.910_32.peg

21. Glucose dehydrogenase (ubiquinone-8 as acceptor), periplasmatic (GLCDepp)
   D-glucose [periplasm] + H2O [periplasm] + Ubiquinone-8 [cytosol] → D-gluconate [periplasm] + H+ [periplasm] + Ubiquinol-8 [cytosol]

22. beta-D-Glucose:quinone 1-oxoreductase (menaquinone) (GNOXmq)
   beta D-glucose + Menaquinone 8 ⇌ Gluconolactone + Menaquinol 8  (cytosol)
   Genes: 454169.8.257_17.peg or 454169.8.986_17.peg

23. beta-D-Glucose:quinone 1-oxoreductase (ubiquinone), irreversible (GNOXuqi)
   beta D-glucose + Ubiquinone-8 → Gluconolactone + Ubiquinol-8  (cytosol)
   Genes: 454169.8.257_17.peg or 454169.8.986_17.peg

24. ATP:Sedoheptulose 1-Phosphotransferase (HMR_9800), EC 2.7.1.3
   Sedoheptulose + ATP ⇌ Sedoheptulose 1-phosphate + ADP + H+  (cytosol)
   Genes: SEHA_RS21635

25. L-idonate 5-dehydrogenase (IDOND), EC 1.1.1.264
   5-Dehydro-D-gluconate + H+ + NADH ⇌ L-Idonate + NAD+  (cytosol)
   Genes: (WP_000453356.1 or SEHA_RS23605) or (SEHA_RS23605 or WP_000453356.1)

26. L-indonate 5-dehydrogenase (NADP) (IDOND2), EC 1.1.1.264
   5-Dehydro-D-gluconate + H+ + NADPH → L-Idonate + NADP+  (cytosol)
   Genes: (WP_000453356.1 or SEHA_RS23605) or (SEHA_RS23605 or WP_000453356.1)

27. Phosphopentomutase (PPM), EC 5.4.2.-, 5.4.2.2, 5.4.2.7
   alpha-D-Ribose 1-phosphate ⇌ alpha-D-Ribose 5-phosphate  (cytosol)
   Genes: (SEHA_RS24035 or WP_000816454.1) or SEHA_RS22945

28. Phosphoribosylpyrophosphate Synthetase (PRPPS), EC 2.7.6.1
   ATP + alpha-D-Ribose 5-phosphate ⇌ AMP + H+ + 5-Phospho-alpha-D-ribose 1-diphosphate  (cytosol)
   Genes: (SEHA_RS10020 or WP_001518537.1) or WP_000226837.1

29. Ribokinase (RBK), EC 2.7.1.15
   ATP + D-ribose → ADP + H+ + alpha-D-Ribose 5-phosphate  (cytosol)
   Genes: WP_000844728.1 or WP_000350272.1 or WP_001520529.1 or SEHA_RS19990 or SEHA_RS20445

30. D-Ribulokinase (RBK_D), EC 2.7.1.47
   ATP + D-ribulose → ADP + H+ + D-ribulose 5-phosphate(2-)  (cytosol)
   Genes: (SEHA_RS01070 or WP_000951802.1) or (SEHA_RS11885 or WP_001182161.1)

31. L-ribulokinase (L-ribulose) (RBK_L1), EC 2.7.1.16
   ATP + L-Ribulose → ADP + H+ + L-Ribulose 5-phosphate  (cytosol)
   Genes: WP_000951802.1 or SEHA_RS01070

32. Xylulokinase (XYLK), EC 2.7.1.17
   ATP + D-xylulose → ADP + H+ + D-xylulose 5-phosphate(2-)  (cytosol)
   Genes: SEHA_RS19315

Genes: SEHA_RS23600, WP_000998690.1, WP_000844728.1, WP_000350272.1, WP_001520529.1, SEHA_RS19990, SEHA_RS20445, 454169.8.2027_2.peg, SEHA_RS16185, SEHA_RS11855, WP_000210995.1, SEHA_RS10570, WP_000240837.1, WP_000301711.1, WP_001273722.1, SEHA_RS19505, 454169.8.2226_18.peg, SEHA_RS23610, WP_000108342.1, SEHA_RS18720, 454169.8.257_17.peg, 454169.8.986_17.peg, SEHA_RS21635, WP_000453356.1, SEHA_RS23605, SEHA_RS21290, 454169.8.910_32.peg, SEHA_RS24035, WP_000816454.1, SEHA_RS22945, SEHA_RS10020, WP_001518537.1, WP_000226837.1, SEHA_RS01070, WP_000951802.1, SEHA_RS11885, WP_001182161.1, SEHA_RS15960, SEHA_RS21375, WP_000057267.1, WP_000816287.1, SEHA_RS18435, WP_001519907.1, SEHA_RS11620, 454169.8.3112_40.peg, 454169.8.2635_41.peg, 454169.8.4221_41.peg, 454169.8.83_41.peg, WP_000006788.1, 454169.8.2492_43.peg, 454169.8.2493_44.peg, 454169.8.2636_42.peg, 454169.8.3159_42.peg, SEHA_RS19315